R_torques (behzadk/ParaGEM): Tyrosine, Tryptophan, and Phenylalanine Metabolism
Organism: an organism or community that the file does not name
22 reactions and 27 genes.
The model file names no subsystems; reactions are grouped by the subsystem or pathway that their identifiers have in BiGG, VMH, KEGG or MetaCyc, so a group may be only a fragment of its pathway.

reaction | equation | compartment | EC | gene rule | PMID
3-deoxy-D-arabino-heptulosonate 7-phosphate synthetase | D-Erythrose 4-phosphate + H2O + Phosphoenolpyruvate => 2-Dehydro-3-deoxy-D-arabino-heptonate 7-phosphate + Phosphate | cytosol | 2.5.1.54 | EDK23401_1 or EDK23740_1 | -
3-dehydroquinate synthase | 2-Dehydro-3-deoxy-D-arabino-heptonate 7-phosphate => 3-Dehydroquinate + Phosphate | cytosol | 4.2.3.4 | EDK23739_1 or EDK25099_1 | -
3-dehydroquinate dehydratase, irreversible | 3-Dehydroquinate => 3-Dehydroshikimate + H2O | cytosol | 4.2.1.10 | EDK24934_1 | -
Shikimate dehydrogenase | 3-Dehydroshikimate + H+ + NADPH <=> NADP+ + Shikimate | cytosol | 1.1.1.282 | EDK23197_1 | -
Shikimate kinase | ATP + Shikimate => ADP + H+ + Shikimate 5-phosphate | cytosol | 2.7.1.71 | EDK23075_1 or EDK25099_1 | -
3-phosphoshikimate 1-carboxyvinyltransferase | Phosphoenolpyruvate + Shikimate 5-phosphate <=> 5-O-(1-Carboxyvinyl)-3-phosphoshikimate + Phosphate | cytosol | 2.5.1.19 | EDK23484_1 | -
Chorismate synthase | 5-O-(1-Carboxyvinyl)-3-phosphoshikimate => Chorismate + Phosphate | cytosol | 4.2.3.5 | EDK23439_1 | -
Anthranilate synthase | Chorismate + L-Glutamine => Anthranilate + L-Glutamate + H+ + Pyruvate | cytosol | 4.1.3.27 | EDK25344_1 or EDK25346_1 or EDK25486_1 or (EDK25344_1 and EDK25346_1) | -
Anthranilate phosphoribosyltransferase | Anthranilate + 5-Phospho-alpha-D-ribose 1-diphosphate => Diphosphate + N-(5-Phospho-D-ribosyl)anthranilate | cytosol | 2.4.2.18 | EDK25344_1 or EDK25346_1 or EDK25347_1 | -
Phosphoribosylanthranilate isomerase (irreversible) | N-(5-Phospho-D-ribosyl)anthranilate => 1-(2-Carboxyphenylamino)-1-deoxy-D-ribulose 5-phosphate | cytosol | 5.3.1.24 | EDK25349_1 | -
Indole-3-glycerol-phosphate synthase | 1-(2-Carboxyphenylamino)-1-deoxy-D-ribulose 5-phosphate + H+ => C'-(3-Indolyl)-glycerol 3-phosphate + CO2 + H2O | cytosol | 4.1.1.48 | EDK25348_1 | -
Tryptophan synthase (indoleglycerol phosphate) | C'-(3-Indolyl)-glycerol 3-phosphate + L-Serine => Glyceraldehyde 3-phosphate + H2O + L-Tryptophan | cytosol | 4.2.1.20 | (EDK24889_1 and EDK25351_1) or (EDK25350_1 and EDK25351_1) | -
Tryptophan synthase (indoleglycerol phosphate) | C'-(3-Indolyl)-glycerol 3-phosphate => Glyceraldehyde 3-phosphate + Indole | cytosol | 4.2.1.20 | EDK25351_1 | -
Tryptophan synthase (indole) | Indole + L-Serine => H2O + L-Tryptophan | cytosol | 4.2.1.20 | EDK24889_1 or EDK25350_1 | -
Phenylalanine transaminase | 2-Oxoglutarate + L-Phenylalanine <=> L-Glutamate + Phenylpyruvate | cytosol | 2.6.1.9 | EDK24123_1 or EDK24555_1 or EDK25272_1 or EDK25693_1 or EDK25781_1 | -
Tyrosine transaminase | 2-Oxoglutarate + L-Tyrosine <=> 3-(4-Hydroxyphenyl)pyruvate + L-Glutamate | cytosol | 2.6.1.1, 2.6.1.5, 2.6.1.57 | EDK24123_1 or EDK24555_1 or EDK25272_1 or EDK25693_1 or EDK25781_1 | -
Indolepyruvate ferredoxin oxidoreductase (hydroxyphenylpyvurate) | 3-(4-Hydroxyphenyl)pyruvate + CoA + Ferredoxin (oxidized form 4:2) <=> CO2 + H+ + 4 Hydroxyphenylacetyl CoA C29H42N7O18P3S + Ferredoxin (reduced form 4:2) | cytosol | - | EDK25736_1 and EDK25737_1 | -
Indolepyruvate ferredoxin oxidoreductase (phenylpyvurate) | CoA + Phenylpyruvate + Ferredoxin (oxidized form 4:2) <=> CO2 + H+ + Phenylacetyl-CoA + Ferredoxin (reduced form 4:2) | cytosol | - | EDK25736_1 and EDK25737_1 | -
Indolepyruvate ferredoxin oxidoreductase | CoA + Indolepyruvate + Ferredoxin (oxidized form 4:2) <=> CO2 + H+ + Ferredoxin (reduced form 4:2) + S-2-(indol-3-yl)acetyl-CoA | cytosol | - | EDK25736_1 and EDK25737_1 | -
Chorismate mutase | Chorismate => Prephenate | cytosol | 5.4.99.5 | EDK23397_1 or EDK23740_1 | -
Prephenate dehydrogenase | NAD+ + Prephenate => 3-(4-Hydroxyphenyl)pyruvate + CO2 + NADH | cytosol | 1.3.1.12 | EDK23482_1 or EDK23484_1 | -
Prephenate dehydratase | H+ + Prephenate => CO2 + H2O + Phenylpyruvate | cytosol | 4.2.1.91 | EDK23397_1 | -